One subsystem of Aliivibrio_sp_A21_bc65_testmultiplegenomes (TheMEMOLab/SalmonMicrobialGenomeAtlas_SMGA), a genome-scale metabolic model of an organism or community that the file does not name: 11 reactions and 9 genes.

- L-Aspartate 4-semialdehyde + Pyruvate → 2,3-Dihydrodipicolinate + 2 H2O + H+ in the cytosol. dihydrodipicolinate synthase, encoded by Aliivibrio_sp._A21_bc65__testmultiplegenomes.RAST.CDS.13.
- 2,3-Dihydrodipicolinate + H+ + NADPH → NADP+ + 2,3,4,5-Tetrahydrodipicolinate in the cytosol. dihydrodipicolinate reductase (NADPH) (EC 1.3.1.26), encoded by Aliivibrio_sp._A21_bc65__testmultiplegenomes.RAST.CDS.1685.
- NAD+ + 2,3,4,5-Tetrahydrodipicolinate ⇌ 2,3-Dihydrodipicolinate + H+ + NADH in the cytosol. 2,3,4,5-Tetrahydrodipicolinate:NAD+ oxidoreductase, encoded by Aliivibrio_sp._A21_bc65__testmultiplegenomes.RAST.CDS.1685.
- H2O + Succinyl-CoA + 2,3,4,5-Tetrahydrodipicolinate → CoA + N-Succinyl-2-L-amino-6-oxoheptanedioate in the cytosol. tetrahydrodipicolinate succinylase (EC 2.3.1.117), encoded by Aliivibrio_sp._A21_bc65__testmultiplegenomes.RAST.CDS.1595.
- 2-Oxoglutarate + N-Succinyl-LL-2,6-diaminoheptanedioate ⇌ L-glutamate + N-Succinyl-2-L-amino-6-oxoheptanedioate in the cytosol. succinyldiaminopimelate transaminase (EC 2.6.1.17), no gene assigned.
- L-2-Amino-6-oxopimelate → H2O + H+ + 2,3,4,5-Tetrahydrodipicolinate in the cytosol. L-2-Amino-6-oxopimelate conversion to 2,3,4,5-Tetrahydrodipicolinate (spontaneous), no gene assigned.
- H2O + N-Succinyl-LL-2,6-diaminoheptanedioate → LL-2,6-Diaminoheptanedioate + Succinate in the cytosol. succinyl-diaminopimelate desuccinylase (EC 3.5.1.18), encoded by Aliivibrio_sp._A21_bc65__testmultiplegenomes.RAST.CDS.17.
- LL-2,6-Diaminoheptanedioate ⇌ meso-2,6-Diaminoheptanedioate in the cytosol. diaminopimelate epimerase (EC 5.1.1.7), encoded by Aliivibrio_sp._A21_bc65__testmultiplegenomes.RAST.CDS.2332.
- meso-2,6-Diaminoheptanedioate + H+ → CO2 + L-lysine in the cytosol. diaminopimelate decarboxylase (EC 4.1.1.20), encoded by Aliivibrio_sp._A21_bc65__testmultiplegenomes.RAST.CDS.2331.
- L-lysine ⇌ (3S)-3,6-Diaminohexanoate in the cytosol. Lysine 2,3-aminomutase (EC 5.4.3.2), encoded by Aliivibrio_sp._A21_bc65__testmultiplegenomes.RAST.CDS.2467.
- H+ + L-lysine → 1,5-Diaminopentane + CO2 in the cytosol. lysine decarboxylase (EC 4.1.1.18), encoded by Aliivibrio_sp._A21_bc65__testmultiplegenomes.RAST.CDS.2757 or Aliivibrio_sp._A21_bc65__testmultiplegenomes.RAST.CDS.2756.

Genes: Aliivibrio_sp._A21_bc65__testmultiplegenomes.RAST.CDS.2331, Aliivibrio_sp._A21_bc65__testmultiplegenomes.RAST.CDS.2332, Aliivibrio_sp._A21_bc65__testmultiplegenomes.RAST.CDS.1685, Aliivibrio_sp._A21_bc65__testmultiplegenomes.RAST.CDS.13, Aliivibrio_sp._A21_bc65__testmultiplegenomes.RAST.CDS.2467, Aliivibrio_sp._A21_bc65__testmultiplegenomes.RAST.CDS.2757, Aliivibrio_sp._A21_bc65__testmultiplegenomes.RAST.CDS.2756, Aliivibrio_sp._A21_bc65__testmultiplegenomes.RAST.CDS.17, Aliivibrio_sp._A21_bc65__testmultiplegenomes.RAST.CDS.1595

Subsystem: Lysine metabolism